ROS Detoxification in Escherichia coli str. K-12 substr. MG1655
Subsystem of Published model iJO1366, a genome-scale metabolic model of Escherichia coli str. K-12 substr. MG1655. It holds 2 reactions and 4 genes.
The model file names no subsystems; reactions are grouped by the subsystem or pathway that their identifiers have in BiGG, VMH, KEGG or MetaCyc, so a group may be only a fragment of its pathway.

reaction | equation | compartment | EC | gene rule | PMID
catalase | 2 Hydrogen peroxide => 2 H2O + O2 | cytoplasm | 1.11.1.21, 1.11.1.6 | katE [b1732] or katG [b3942] | - Closed in the default model.
superoxide dismutase | 2 H+ + 2 Superoxide anion => Hydrogen peroxide + O2 | cytoplasm | 1.15.1.1 | sodA [b3908] or sodB [b1656] | - Closed in the default model.